De Novo Triacylglycerol Biosynthesis TG(22:5(4Z,7Z,10Z,13Z,16Z)/18:3(6Z,9Z,12Z)/22:5(4Z,7Z,10Z,13Z,16Z)) (SMP0174069)

Organism: Rattus norvegicus
Category: Metabolite Pathway / Metabolic
Propagated by homology from SMP0025548

Description
A triglyceride (TG, triacylglycerol, TAG, or triacylglyceride) is an ester derived from glycerol and three fatty acids. Triglycerides are the main constituents of body fat in humans and other animals, as well as vegetable fat. They are also present in the blood to enable the bidirectional transference of adipose fat and blood glucose from the liver, and are a major component of human skin oils. (Wikipedia) De novo biosynthesis of triglycerides is also known as the phosphatidic acid pathway, and it is mainly associated with the liver and adipose tissue. All membrane-localized enzymes are coloured dark green in the image. First, dihydroxyacetone phosphate (or glycerone phosphate) from glycolysis is used by the cytosolic enzyme glycerol-3-phosphate dehydrogenase [NAD(+)] to synthesize sn-glycerol 3-phosphate. Second, the mitochondrial outer membrane enzyme glycerol-3-phosphate acyltransferase esterifies an acyl-group to the sn-1 position of sn-glycerol 3-phosphate to form 1-acyl-sn-glycerol 3-phosphate (lysophosphatidic acid or LPA). The next three steps are localized to the endoplasmic reticulum membrane. The enzyme 1-acyl-sn-glycerol-3-phosphate acyltransferase converts LPA into phosphatidic acid (1,2-diacyl-sn-glycerol 3-phosphate) by esterifying an acyl-group to the sn-2 position of the glycerol backbone. Next, magnesium-dependent phosphatidate phosphatase catalyzes the conversion of phosphatidic acid into diacylglycerol. Last, the enzyme diacylglycerol O-acyltransferase synthesizes triacylglycerol from diacylglycerol and a fatty acyl-CoA.

Reactions among these elements
1. Dihydroxyacetone phosphate + NADH => Glycerol 3-phosphate + NAD; enzyme: Glycerol-3-phosphate dehydrogenase [NAD(+)], cytoplasmic
2. Osbondoyl-CoA + Glycerol 3-phosphate => Coenzyme A + LysoPA(22:5(4Z,7Z,10Z,13Z,16Z)/0:0); enzyme: Glycerol-3-phosphate acyltransferase (Gpat2)
3. LysoPA(22:5(4Z,7Z,10Z,13Z,16Z)/0:0) + γ-Linolenoyl-CoA => Coenzyme A + PA(22:5(4Z,7Z,10Z,13Z,16Z)/18:3(6Z,9Z,12Z)); enzyme: 1-Acyl-sn-glycerol-3-phosphate acyltransferase
4. PA(22:5(4Z,7Z,10Z,13Z,16Z)/18:3(6Z,9Z,12Z)) + Water => DG(22:5(4Z,7Z,10Z,13Z,16Z)/18:3(6Z,9Z,12Z)/0:0) + Phosphate; enzyme: Phosphatidate phosphatase
5. DG(22:5(4Z,7Z,10Z,13Z,16Z)/18:3(6Z,9Z,12Z)/0:0) + Osbondoyl-CoA => TG(22:5(4Z,7Z,10Z,13Z,16Z)/18:3(6Z,9Z,12Z)/22:5(4Z,7Z,10Z,13Z,16Z)) + Coenzyme A; enzyme: Diacylglycerol O-acyltransferase

Proteins
Glycerol-3-phosphate dehydrogenase [NAD(+)], cytoplasmic (Gpd1, Q5I0F4)

Metabolites
Coenzyme A; DG(22:5(4Z,7Z,10Z,13Z,16Z)/18:3(6Z,9Z,12Z)/0:0); Dihydroxyacetone phosphate; Glycerol 3-phosphate; Hydrogen Ion; LysoPA(22:5(4Z,7Z,10Z,13Z,16Z)/0:0); NAD; NADH; Osbondoyl-CoA; PA(22:5(4Z,7Z,10Z,13Z,16Z)/18:3(6Z,9Z,12Z)); Phosphate; TG(22:5(4Z,7Z,10Z,13Z,16Z)/18:3(6Z,9Z,12Z)/22:5(4Z,7Z,10Z,13Z,16Z)); Water; γ-Linolenoyl-CoA

References
PMID 15057822, PMID 22673903